Others in Cutibacterium acnes HL087PA3
Subsystem of AGORA2 Cutibacterium acnes HL087PA3, a genome-scale metabolic model of Cutibacterium acnes HL087PA3, version 2.01. It holds 4 reactions and 14 genes.

1. NADH:asparagusate oxidoreductase
   Asparagusate + H+ + NADH <=> 3-Mercapto-2-mercaptomethylpropanoate + NAD+  (cytosol)
   Genes: WP_002524688.1

2. NADPH protein-disulfide oxidoreductase
   NADP+ + Protein dithiol <=> H+ + NADPH + Protein disulfide  (cytosol)
   Genes: HMPREF9581_RS10850 or HMPREF9581_RS06845 or HMPREF9581_RS01090 or HMPREF9581_RS06260 or HMPREF9581_RS09905 or HMPREF9581_RS10810 or HMPREF9581_RS04425 or HMPREF9581_RS04030 or HMPREF9581_RS07415

3. triphosphoribosyl-dephospho-CoA synthase
   ATP + Dephospho-CoA + H+ <=> Adenine + 2-(5-triphosphoribosyl)-3-dephospho-CoA  (cytosol)
   Genes: HMPREF9581_RS02050 or WP_002514629.1 or HMPREF9581_RS10310

4. Peptide-methionine thioredoxin-disulfide S-oxidoreductase
   H2O + Peptide-L-methionine + Oxidized thioredoxin <=> Peptide-L-methionine (R)-S-oxide + Reduced thioredoxin  (cytosol)
   Genes: HMPREF9581_RS02395